One subsystem of AGORA2 Bacillus cereus Q1, a genome-scale metabolic model of Bacillus cereus Q1, version 2.01: 3 reactions and 8 genes.

reaction | equation | compartment | EC | gene rule | PMID
geranyl-diphosphate diphosphate-lyase [(3R)-linalool-forming] | Geranyl diphosphate + H2O <-> (3R)-Linalool + Diphosphate | cytosol | - | WP_000684765.1 or BCQ_RS08120 | -
geranial:NAD+ oxidoreductase | H2O + NAD+ + trans-Citral <-> Geranic acid + 2 H+ + NADH | cytosol | - | WP_000414848.1 or BCQ_RS18150 or WP_001290627.1 or BCQ_RS11865 | -
3-hydroxy-5-methylhex-4-enoyl-CoA:NAD+ oxidoreductase | 3-Hydroxy-5-methylhex-4-enoyl-CoA + NAD+ <-> 5-Methyl-3-oxo-4-hexenoyl-CoA + H+ + NADH | cytosol | - | BCQ_RS24445 or WP_000486340.1 | -

Subsystem: Geraniol degradation